One subsystem of AGORA2 Streptococcus pneumoniae GA19923, a genome-scale metabolic model of Streptococcus pneumoniae GA19923, version 2.01: 9 reactions and 12 genes.

- Adenylyl-[ThiS protein] + S-sulfanylcysteine-[IscS protein] + Nicotinamide adenine dinucleotide phosphate - reduced <-> AMP + HS-[IscS protein] + Nicotinamide adenine dinucleotide phosphate + Thiocarboxy-[ThiS protein] in the cytosol. tRNA uracil 4-sulfurtransferase, encoded by 760801.3.1272_15.peg.
- ATP + L-cysteine + 1-deoxy-D-xylulose 5-phosphate + L-tyrosine -> 4-Hydroxy-benzyl alcohol + 4-Methyl-5-(2-phosphoethyl)-thiazole + L-alanine + AMP + Carbon dioxide + Water + proton + Diphosphate in the cytosol. thiazole phosphate synthesis, encoded by unknown genes and CN68_RS08430 and unknown genes.
- 2-Methyl-4-amino-5-hydroxymethylpyrimidine diphosphate + 4-Methyl-5-(2-phosphoethyl)-thiazole + proton -> Diphosphate + Thiamin monophosphate in the cytosol. thiamine-phosphate diphosphorylase (EC 2.5.1.3), encoded by CN68_RS06695 or CN68_RS06730.
- 2-Methyl-4-amino-5-hydroxymethylpyrimidine diphosphate + 4-Methyl-5-[2-(phosphonooxy)ethyl]-1,3-thiazole-2-carboxylate + 2 proton <-> Carbon dioxide + Diphosphate + Thiamin monophosphate in the cytosol. Thiamine-phosphate diphosphorylase, encoded by 760801.3.692_5.peg or 760801.3.699_5.peg.
- ATP + Thiamin -> AMP + proton + Thiamine diphosphate in the cytosol. Thiamin Pyrophosphokinase (Ec 2.7.6.2), encoded by CN68_RS12455.
- Water + Thiamin -> 4-Amino-5-hydroxymethyl-2-methylpyrimidine + 4-Methyl-5-(2-hydroxyethyl)-thiazole + proton in the cytosol. thiaminase (EC 3.5.99.2), encoded by CN68_RS06715.
- 4-Amino-5-hydroxymethyl-2-methylpyrimidine + ATP -> 4-Amino-2-methyl-5-phosphomethylpyrimidine + ADP + proton in the cytosol. hydroxymethylpyrimidine kinase (ATP) (EC 2.7.1.49), encoded by CN68_RS06735.
- 4-Amino-2-methyl-5-phosphomethylpyrimidine + ATP -> 2-Methyl-4-amino-5-hydroxymethylpyrimidine diphosphate + ADP in the cytosol. phosphomethylpyrimidine kinase (EC 2.7.4.7), encoded by 760801.3.700_18.peg.
- 4-Methyl-5-(2-hydroxyethyl)-thiazole + ATP -> 4-Methyl-5-(2-phosphoethyl)-thiazole + ADP + proton in the cytosol. hydroxyethylthiazole kinase (EC 2.7.1.50), encoded by CN68_RS06725 or CN68_RS06690.

Subsystem: Thiamine metabolism